Organism: Escherichia coli
Category: Metabolic

Description
Phospholipids are membrane components in E. coli. The major phospholipids of E. coli are phosphatidylethanolamine, phosphatidylglycerol, and cardiolipin. All phospholipids contain sn-glycerol-3-phosphate esterified with fatty acids at the sn-1 and sn-2 positions. The reaction starts from a glycerone phosphate (dihydroxyacetone phosphate) produced in glycolysis. The glycerone phosphate is transformed into an sn-glycerol 3-phosphate (glycerol 3 phosphate) by NADPH-driven glycerol-3-phosphate dehydrogenase. sn-Glycerol 3-phosphate is transformed to a 1-acyl-sn-glycerol 3-phosphate (lysophosphatidic acid). This can be achieved by an sn-glycerol-3-phosphate acyltransferase that interacts either with a long-chain acyl-CoA or with an acyl-[acp]. The 1-acyl-sn-glycerol 3-phosphate is transformed into a 1,2-diacyl-sn-glycerol 3-phosphate (phosphatidic acid) through a 1-acylglycerol-3-phosphate O-acyltransferase. This compound is then converted into a CPD-diacylglycerol through a CTP phosphatidate cytididyltransferase. CPD-diacylglycerol can be transformed either into an L-1-phosphatidylserine or an L-1-phosphatidylglycerol-phosphate through a phosphatidylserine synthase or a phosphatidylglycerophosphate synthase, respectively. The L-1-phosphatidylserine transforms into L-1-phosphatidylethanolamine through a phosphatidylserine decarboxylase. On the other hand, L-1-phosphatidylglycerol-phosphate gets transformed into an L-1-phosphatidyl-glycerol through a phosphatidylglycerophosphatase. These 2 products combine to produce a cardiolipin and an ethanolamine. The L-1 phosphatidyl-glycerol can also interact with cardiolipin synthase resulting in a glycerol and a cardiolipin.

Proteins
1-acyl-sn-glycerol-3-phosphate acyltransferase (plsC, P26647); Glycerol-3-phosphate dehydrogenase [NAD(P)+] (gpsA, P0A6S7); Phosphatidylglycerophosphatase A (pgpA, P18200); CDP-diacylglycerol--serine O-phosphatidyltransferase (pssA, P23830); Acyl carrier protein (acpP, P0A6A8); Glycerol-3-phosphate acyltransferase (plsB, P0A7A7); CDP-diacylglycerol--glycerol-3-phosphate 3-phosphatidyltransferase (pgsA, P0ABF8); cardiolipin synthase c (clsC, P75919); Phosphatidate cytidylyltransferase (cdsA, P0ABG1); Phosphatidylserine decarboxylase proenzyme (psd, P0A8K1); Phosphatidylglycerophosphatase B (pgpB, P0A924)

Metabolites
CDP-DG(19:1(9Z)/18:1(9Z)); CL(16:0/15:0cyclo/16:0/19:0cycv8c); Carbon dioxide; Coenzyme A; Cytidine monophosphate; Cytidine triphosphate; DG(19:1(9Z)/18:1(9Z)/0:0); Dihydroxyacetone phosphate; Ethanolamine; Glycerol 3-phosphate; Hydrogen Ion; Hydrogen ion; L-Serine; LPA(18:1(9Z)/0:0); NADP; NADPH; Octadecenoyl-CoA (N-C18:1CoA); PE(15:0/19:iso); PG(16:0/16:0); PGP(16:0/16:0); PGP(18:1(9Z)/18:1(9Z)); PS(15:0/19:iso); PS(19:iso/18:1(9Z)); Phosphate; Pyrophosphate; Stearoyl-CoA; Water

Reactions and transport
1. Dihydroxyacetone phosphate + Hydrogen Ion + NADPH => NADP + Glycerol 3-phosphate; catalysed by glycerol-3-phosphate dehydrogenase (aerobic) (gpsA); EC 1.1.1.94
2. Acyl carrier protein (acpP) + Glycerol 3-phosphate => Acyl carrier protein (acpP) + LPA(18:1(9Z)/0:0); catalysed by Glycerol-3-phosphate acyltransferase (plsB)
3. LPA(18:1(9Z)/0:0) + Stearoyl-CoA => Coenzyme A + DG(19:1(9Z)/18:1(9Z)/0:0); catalysed by 1-acyl-sn-glycerol-3-phosphate acyltransferase (plsC)
4. Cytidine triphosphate + Hydrogen Ion + DG(19:1(9Z)/18:1(9Z)/0:0) => CDP-DG(19:1(9Z)/18:1(9Z)) + Pyrophosphate; catalysed by Phosphatidate cytidylyltransferase (cdsA)
5. CDP-DG(19:1(9Z)/18:1(9Z)) + Glycerol 3-phosphate => Cytidine monophosphate + Hydrogen Ion + PGP(18:1(9Z)/18:1(9Z)); catalysed by CDP-diacylglycerol--glycerol-3-phosphate 3-phosphatidyltransferase (pgsA)
6. CDP-DG(19:1(9Z)/18:1(9Z)) + L-Serine => Cytidine monophosphate + Hydrogen Ion + PS(19:iso/18:1(9Z)); catalysed by CDP-diacylglycerol--serine O-phosphatidyltransferase (pssA)
7. Acyl carrier protein (acpP) + LPA(18:1(9Z)/0:0) => Acyl carrier protein (acpP) + DG(19:1(9Z)/18:1(9Z)/0:0); catalysed by 1-acyl-sn-glycerol-3-phosphate acyltransferase (plsC)
8. Octadecenoyl-CoA (N-C18:1CoA) + Glycerol 3-phosphate => Coenzyme A + LPA(18:1(9Z)/0:0); catalysed by Glycerol-3-phosphate acyltransferase (plsB)
9. Hydrogen ion + PS(15:0/19:iso) => PE(15:0/19:iso) + Carbon dioxide; catalysed by Phosphatidylserine decarboxylase proenzyme (psd)
10. Water + PGP(16:0/16:0) => PG(16:0/16:0) + Phosphate; catalysed by phosphatidylglycerophosphatase (pgpB, pgpA)
11. PG(16:0/16:0) + PE(15:0/19:iso) => Ethanolamine + CL(16:0/15:0cyclo/16:0/19:0cycv8c); catalysed by cardiolipin synthase c (clsC)

Linked pathways
glycolysis and pyruvate dehydrogenase (SMP00807)

References
PMID 26443744

Pathway: Phospholipid Biosynthesis CL(16:0/15:0cycw5/16:0/19:0cycw7) (SMP0001246, PW001230)